Peptide metabolism in Salmonella enterica subsp enterica serovar Enteritidis str 08 0627
Subsystem of AGORA2 Salmonella enterica subsp enterica serovar Enteritidis str 08 0627, a genome-scale metabolic model of Salmonella enterica subsp enterica serovar Enteritidis str 08 0627, version 2.01. It holds 18 reactions and 7 genes.

1. Hydrolysis of L-alanyl-L-aspartate, EC 3.4.11.23
   L-alanyl-L-aspartate + H2O <-> L-alanine + L-aspartate  (cytosol)
   Genes: YS7_RS0120265 or YS7_RS0118230 or YS7_RS0107065 or YS7_RS0104905 or YS7_RS0107735 or YS7_RS0122020 or (YS7_RS0107735 or YS7_RS0115375)
   MetaNetX MNXR63966

2. Hydrolysis of L-alanyl-L-glutamine, EC 3.4.11.23
   L-alanyl-L-glutamine + H2O <-> L-alanine + L-glutamine  (cytosol)
   Genes: YS7_RS0120265 or YS7_RS0118230 or YS7_RS0107065 or YS7_RS0104905 or YS7_RS0107735 or YS7_RS0122020 or (YS7_RS0107735 or YS7_RS0115375)
   MetaNetX MNXR63967

3. Hydrolysis of L-alanyl-L-glutamate, EC 3.4.11.23
   L-alanyl-L-glutamate + H2O <-> L-alanine + L-glutamate  (cytosol)
   Genes: YS7_RS0120265 or YS7_RS0118230 or YS7_RS0107065 or YS7_RS0104905 or YS7_RS0107735 or YS7_RS0122020 or (YS7_RS0115375 or YS7_RS0107735)
   MetaNetX MNXR46338

4. Hydrolysis of L-alanylglycine, EC 3.4.11.23
   L-alanylglycine + H2O <-> L-alanine + Glycine  (cytosol)
   Genes: YS7_RS0120265 or YS7_RS0118230 or YS7_RS0107065 or YS7_RS0104905 or YS7_RS0107735 or YS7_RS0122020 or (YS7_RS0107735 or YS7_RS0115375)
   MetaNetX MNXR63968

5. Hydrolysis of L-alanyl-L-histidine, EC 3.4.11.23
   L-alanyl-L-histidine + H2O <-> L-alanine + L-histidine  (cytosol)
   Genes: YS7_RS0120265 or YS7_RS0118230 or YS7_RS0107065 or YS7_RS0104905 or YS7_RS0107735 or YS7_RS0122020 or (YS7_RS0107735 or YS7_RS0115375)
   MetaNetX MNXR63969

6. Hydrolysis of L-alanyl-L-leucine, EC 3.4.11.23
   L-alanyl-L-leucine + H2O <-> L-alanine + L-leucine  (cytosol)
   Genes: YS7_RS0120265 or YS7_RS0118230 or YS7_RS0107065 or YS7_RS0104905 or YS7_RS0107735 or YS7_RS0122020 or (YS7_RS0115375 or YS7_RS0107735)
   MetaNetX MNXR14387

7. Hydrolysis of L-alanyl-L-threonine, EC 3.4.11.23
   L-alanyl-L-threonine + H2O <-> L-alanine + L-threonine  (cytosol)
   Genes: YS7_RS0120265 or YS7_RS0118230 or YS7_RS0107065 or YS7_RS0104905 or YS7_RS0107735 or YS7_RS0122020 or (YS7_RS0107735 or YS7_RS0115375)
   MetaNetX MNXR80879

8. Hydrolysis of L-methionyl-L-alanine, EC 3.4.11.23
   H2O + L-methionyl-L-alanine <-> L-alanine + L-methionine  (cytosol)
   Genes: YS7_RS0120265 or YS7_RS0118230 or YS7_RS0107065 or YS7_RS0104905 or YS7_RS0107735 or YS7_RS0122020 or (YS7_RS0115375 or YS7_RS0107735)
   MetaNetX MNXR80876

9. Hydrolysis of Glycyl-L-methionine, EC 3.4.11.23
   Glycyl-L-methionine + H2O <-> Glycine + L-methionine  (cytosol)
   Genes: YS7_RS0120265 or YS7_RS0118230 or YS7_RS0107065 or YS7_RS0104905 or YS7_RS0107735 or YS7_RS0122020 or (YS7_RS0115375 or YS7_RS0107735)
   MetaNetX MNXR63965

10. Hydrolysis of Glycyl-L-asparagine, EC 3.4.11.23
   Glycyl-L-asparagine + H2O <-> L-asparagine + Glycine  (cytosol)
   Genes: YS7_RS0120265 or YS7_RS0118230 or YS7_RS0107065 or YS7_RS0104905 or YS7_RS0107735 or YS7_RS0122020 or (YS7_RS0107735 or YS7_RS0115375)
   MetaNetX MNXR63971

11. Hydrolysis of Glycyl-L-aspartate, EC 3.4.11.23
   Glycyl-L-aspartate + H2O <-> L-aspartate + Glycine  (cytosol)
   Genes: YS7_RS0120265 or YS7_RS0118230 or YS7_RS0107065 or YS7_RS0104905 or YS7_RS0107735 or YS7_RS0122020 or (YS7_RS0115375 or YS7_RS0107735)
   MetaNetX MNXR63975

12. Hydrolysis of Glycyl-L-glutamine, EC 3.4.11.23
   Glycyl-L-glutamine + H2O <-> L-glutamine + Glycine  (cytosol)
   Genes: YS7_RS0120265 or YS7_RS0118230 or YS7_RS0107065 or YS7_RS0104905 or YS7_RS0107735 or YS7_RS0122020 or (YS7_RS0107735 or YS7_RS0115375)
   MetaNetX MNXR63972

13. Hydrolysis of Glycyl-L-glutamate, EC 3.4.11.23
   Glycyl-L-glutamate + H2O <-> L-glutamate + Glycine  (cytosol)
   Genes: YS7_RS0120265 or YS7_RS0118230 or YS7_RS0107065 or YS7_RS0104905 or YS7_RS0107735 or YS7_RS0122020 or (YS7_RS0115375 or YS7_RS0107735)
   MetaNetX MNXR63973

14. Hydrolysis of Glycylleucine, EC 3.4.11.2
   Glycylleucine + H2O <-> Glycine + L-leucine  (cytosol)
   Genes: YS7_RS0120265 or YS7_RS0118230 or YS7_RS0107065 or YS7_RS0104905 or YS7_RS0107735 or YS7_RS0122020 or (YS7_RS0115375 or YS7_RS0107735)
   MetaNetX MNXR100349

15. Hydrolysis of Glycylphenylalanine, EC 3.4.11.2
   Glycylphenylalanine + H2O <-> Glycine + L-phenylalanine  (cytosol)
   Genes: YS7_RS0120265 or YS7_RS0118230 or YS7_RS0107065 or YS7_RS0104905 or YS7_RS0107735 or YS7_RS0122020 or (YS7_RS0115375 or YS7_RS0107735)
   MetaNetX MNXR100357

16. Hydrolysis of Prolylglycine, EC 3.4.13.18
   Glycylproline + H2O <-> Glycine + L-proline  (cytosol)
   Genes: YS7_RS0120265 or YS7_RS0118230 or YS7_RS0107065 or YS7_RS0104905 or YS7_RS0107735 or YS7_RS0122020 or (YS7_RS0107735 or YS7_RS0115375)
   MetaNetX MNXR100360

17. Hydrolysis of Glycyl-L-tyrosine, EC 3.4.11.23
   Glycyl-L-tyrosine + H2O <-> Glycine + L-tyrosine  (cytosol)
   Genes: YS7_RS0120265 or YS7_RS0118230 or YS7_RS0107065 or YS7_RS0104905 or YS7_RS0107735 or YS7_RS0122020 or (YS7_RS0107735 or YS7_RS0115375)
   MetaNetX MNXR29607

18. Gly-Cys aminopeptidase
   Gly-Cys + H2O -> L-cysteine + Glycine  (cytosol)
   Genes: YS7_RS0120265 or YS7_RS0118230 or YS7_RS0107065 or YS7_RS0104905 or YS7_RS0107735 or YS7_RS0122020 or (YS7_RS0115375 or YS7_RS0107735)
   MetaNetX MNXR29604